Metabolic pathways - Rhincodon typus (whale shark) (part 10 of 12)
KEGG pathway rtp01100
Organism: Rhincodon typus (whale shark) (Eukaryotes > Animals > other Vertebrates > Cartilaginous fishes)
Projected from a reference pathway through KEGG orthologs, so not all of it need apply to this organism.

Further reactions:
  Spermidine <=> Spermine. S-Adenosylmethioninamine + Spermidine <=> 5'-Methylthioadenosine + Spermine (R02869, EC 2.5.1.22). Catalysed by spermine synthase: sms (109931901).
  5-Hydroxy-L-tryptophan <=> 5-Hydroxy-N-formylkynurenine. 5-Hydroxy-L-tryptophan + Oxygen <=> 5-Hydroxy-N-formylkynurenine (R02702, EC 1.13.11.52). Catalysed by indoleamine 2,3-dioxygenase: ido1.
  5-Hydroxy-N-formylkynurenine <=> 5-Hydroxykynurenine. 5-Hydroxy-N-formylkynurenine + H2O <=> 5-Hydroxykynurenine + Formate (R04911, EC 3.5.1.9). Catalysed by arylformamidase: afmid.
  L-Noradrenaline <=> 3,4-Dihydroxymandelaldehyde. L-Noradrenaline + H2O + Oxygen <=> 3,4-Dihydroxymandelaldehyde + Ammonia + Hydrogen peroxide (R02532, EC 1.4.3.4). Catalysed by monoamine oxidase: maoa, 109934577.
  3,4-Dihydroxymandelaldehyde <=> L-Adrenaline. L-Adrenaline + H2O + Oxygen <=> 3,4-Dihydroxymandelaldehyde + Methylamine + Hydrogen peroxide (R02919, EC 1.4.3.4). Catalysed by monoamine oxidase: maoa, 109934577.
  L-Adrenaline <=> L-Metanephrine. S-Adenosyl-L-methionine + L-Adrenaline <=> S-Adenosyl-L-homocysteine + L-Metanephrine (R02920, EC 2.1.1.6). Catalysed by catechol O-methyltransferase: 109918079, 109934190, tomt.
  L-Metanephrine <=> 3-Methoxy-4-hydroxyphenylglycolaldehyde. L-Metanephrine + H2O + Oxygen <=> 3-Methoxy-4-hydroxyphenylglycolaldehyde + Hydrogen peroxide + Methylamine (R04894, EC 1.4.3.4). Catalysed by monoamine oxidase: maoa, 109934577.
  3,4-Dihydroxymandelaldehyde <=> 3,4-Dihydroxyphenylethyleneglycol. 3,4-Dihydroxyphenylethyleneglycol + NAD+ <=> 3,4-Dihydroxymandelaldehyde + NADH + H+ (R04880, EC 1.1.1.1). Catalysed by S-(hydroxymethyl)glutathione dehydrogenase / alcohol dehydrogenase: 109921237.
  3,4-Dihydroxyphenylethyleneglycol <=> 3-Methoxy-4-hydroxyphenylethyleneglycol. S-Adenosyl-L-methionine + 3,4-Dihydroxyphenylethyleneglycol <=> S-Adenosyl-L-homocysteine + 3-Methoxy-4-hydroxyphenylethyleneglycol (R04881, EC 2.1.1.6). Catalysed by catechol O-methyltransferase: 109918079, 109934190, tomt.
  3,4-Dihydroxymandelate <=> 3-Methoxy-4-hydroxymandelate. S-Adenosyl-L-methionine + 3,4-Dihydroxymandelate <=> S-Adenosyl-L-homocysteine + 3-Methoxy-4-hydroxymandelate (R04887, EC 2.1.1.6). Catalysed by catechol O-methyltransferase: 109918079, 109934190, tomt.
  L-Noradrenaline <=> L-Normetanephrine. S-Adenosyl-L-methionine + L-Noradrenaline <=> S-Adenosyl-L-homocysteine + L-Normetanephrine (R02534, EC 2.1.1.6). Catalysed by catechol O-methyltransferase: 109918079, 109934190, tomt.
  L-Normetanephrine <=> 3-Methoxy-4-hydroxyphenylglycolaldehyde. L-Normetanephrine + H2O + Oxygen <=> 3-Methoxy-4-hydroxyphenylglycolaldehyde + Ammonia + Hydrogen peroxide (R04893, EC 1.4.3.4). Catalysed by monoamine oxidase: maoa, 109934577.
  L-Glutamate 5-semialdehyde <=> L-Glutamate. L-Glutamate 5-semialdehyde + NAD+ + H2O <=> L-Glutamate + NADH + H+ (R00245, EC 1.2.1.88). Catalysed by 1-pyrroline-5-carboxylate dehydrogenase: aldh4a1.
  3'-Phosphoadenylyl sulfate <=> Adenylyl sulfate. 3'-Phosphoadenylyl sulfate + H2O <=> Adenylyl sulfate + Orthophosphate (R00508, EC 3.1.3.7). Catalysed by Golgi-resident PAP phosphatase: bpnt2 (109932983).
  D-Galactose <=> Galactitol. D-Galactose + NADH + H+ <=> Galactitol + NAD+ (R01093, EC 1.1.1.21). Catalysed by aldehyde reductase: 109937165.
  D-Galactose <=> Galactitol. D-Galactose + NADPH + H+ <=> Galactitol + NADP+ (R01095, EC 1.1.1.21). Catalysed by aldehyde reductase: 109937165.
  UDP-alpha-D-galactose <=> Lactose. UDP-alpha-D-galactose + D-Glucose <=> UDP + Lactose (R00503, EC 2.4.1.22). Catalysed by beta-1,4-galactosyltransferase 1: 109917086; beta-1,4-galactosyltransferase 2: b4galt2.
  Lactose <=> alpha-D-Glucose + D-Galactose. Lactose + H2O <=> alpha-D-Glucose + D-Galactose (R01678, EC 3.2.1.23). Catalysed by beta-galactosidase: 109917241.
  1-Alkyl-2-acylglycerol <=> 1-Alkyl-2-acylglycerophosphoethanolamine. CDP-ethanolamine + 1-Alkyl-2-acylglycerol <=> CMP + 1-Alkyl-2-acylglycerophosphoethanolamine (R06364, EC 2.7.8.1). Catalysed by ethanolaminephosphotransferase: selenoi; choline/ethanolamine phosphotransferase: 109937061.
  sn-Glycerol 3-phosphate <=> Glycerone phosphate. sn-Glycerol 3-phosphate + NAD+ <=> Glycerone phosphate + NADH + H+ (R00842, EC 1.1.1.8). Catalysed by glycerol-3-phosphate dehydrogenase (NAD+): 109917967, 109921141, 109926921.
  sn-Glycerol 3-phosphate <=> Glycerol. ATP + Glycerol <=> ADP + sn-Glycerol 3-phosphate (R00847, EC 2.7.1.30). Catalysed by glycerol kinase: gk (109931375).
  sn-Glycerol 3-phosphate <=> Glycerone phosphate. sn-Glycerol 3-phosphate + FAD <=> Glycerone phosphate + FADH2 (R00848, EC 1.1.5.3). Catalysed by glycerol-3-phosphate dehydrogenase: gpd2 (109920450).
  Acylglycerone phosphate <=> O-Alkylglycerone phosphate. Acylglycerone phosphate + Long-chain alcohol <=> O-Alkylglycerone phosphate + Long-chain acid anion (R04311, EC 2.5.1.26). Catalysed by alkyldihydroxyacetonephosphate synthase: agps (109932658).
  1-Alkyl-2-acetyl-sn-glycerol <=> 2-Acetyl-1-alkyl-sn-glycero-3-phosphocholine. CDP-choline + 1-Alkyl-2-acetyl-sn-glycerol <=> CMP + 2-Acetyl-1-alkyl-sn-glycero-3-phosphocholine (R04321, EC 2.7.8.2). Catalysed by diacylglycerol cholinephosphotransferase: 109924640; choline/ethanolamine phosphotransferase: 109937061.
  2-Acetyl-1-alkyl-sn-glycero-3-phosphocholine <=> 1-Organyl-2-lyso-sn-glycero-3-phosphocholine. Acetyl-CoA + 1-Organyl-2-lyso-sn-glycero-3-phosphocholine <=> CoA + 2-Acetyl-1-alkyl-sn-glycero-3-phosphocholine (R03437, EC 2.3.1.67). Catalysed by lysophosphatidylcholine acyltransferase / lyso-PAF acetyltransferase: 109920816, lpcat2 (109921945).
  1-Organyl-2-lyso-sn-glycero-3-phosphocholine <=> 1-Radyl-2-acyl-sn-glycero-3-phosphocholine. Acyl-CoA + 1-Organyl-2-lyso-sn-glycero-3-phosphocholine <=> CoA + 1-Radyl-2-acyl-sn-glycero-3-phosphocholine (R03438, EC 2.3.1.23). Catalysed by lysophosphatidylcholine acyltransferase / lyso-PAF acetyltransferase: 109920816, lpcat2.
  1-Organyl-2-lyso-sn-glycero-3-phosphocholine <=> 1-Radyl-2-acyl-sn-glycero-3-phosphocholine. 1-Radyl-2-acyl-sn-glycero-3-phosphocholine + H2O <=> 1-Organyl-2-lyso-sn-glycero-3-phosphocholine + Carboxylate (R07387, EC 3.1.1.4). Catalysed by secretory phospholipase A2: 109912508, 109914765, 109915753, proca1, pla2g10, pla2g12b, 125485219, pla2g1b; phospholipase B1, membrane-associated: plb1; cytosolic phospholipase A2: pla2g4aa; calcium-independent phospholipase A2: pla2g6.
  2-Acetyl-1-alkyl-sn-glycero-3-phosphocholine <=> 1-Organyl-2-lyso-sn-glycero-3-phosphocholine. 2-Acetyl-1-alkyl-sn-glycero-3-phosphocholine + H2O <=> 1-Organyl-2-lyso-sn-glycero-3-phosphocholine + Acetate (R04452, EC 3.1.1.47). Catalysed by platelet-activating factor acetylhydrolase: pla2g7 (109918892), 109934891; platelet-activating factor acetylhydrolase IB subunit alpha: 109919258; platelet-activating factor acetylhydrolase IB subunit beta/gamma: pafah1b3 (109926134), pafah1b2 (109932897).
  1,2-Diacyl-sn-glycerol <=> Phosphatidate. ATP + 1,2-Diacyl-sn-glycerol <=> ADP + Phosphatidate (R02240, EC 2.7.1.107). Catalysed by diacylglycerol kinase (ATP): dgki (109915848), dgkg (109915947), si:dkey-172j4.3 (109918663), 109929240, dgkb (109930654).
  N-Acetyl-D-glucosamine 6-phosphate <=> D-Glucosamine 6-phosphate. N-Acetyl-D-glucosamine 6-phosphate + H2O <=> D-Glucosamine 6-phosphate + Acetate (R02059, EC 3.5.1.25). Catalysed by N-acetylglucosamine-6-phosphate deacetylase: amdhd2 (109937899).
  cis-4-Hydroxy-D-proline <=> 1-Pyrroline-4-hydroxy-2-carboxylate. cis-4-Hydroxy-D-proline + Oxygen <=> 1-Pyrroline-4-hydroxy-2-carboxylate + Hydrogen peroxide (R04221, EC 1.4.3.3). Catalysed by D-amino-acid oxidase: 109927903.
  3-(Methylthio)propanoate <=> 1,2-Dihydroxy-5-(methylthio)pent-1-en-3-one. 1,2-Dihydroxy-5-(methylthio)pent-1-en-3-one + Oxygen <=> 3-(Methylthio)propanoate + Formate + CO (R07363, EC 1.13.11.53). Catalysed by 1,2-dihydroxy-3-keto-5-methylthiopentene dioxygenase: adi1.
  Phytic acid <=> 1-Diphosinositol pentakisphosphate. ATP + Phytic acid <=> ADP + 1-Diphosinositol pentakisphosphate (R05799, EC 2.7.4.24). Catalysed by inositol-hexakisphosphate/diphosphoinositol-pentakisphosphate 1-kinase: ppip5k2 (109917420), 109937657.
  1-Diphosinositol pentakisphosphate <=> 1D-myo-Inositol 1,5-bis(diphosphate) 2,3,4,6-tetrakisphosphate. ATP + 1-Diphosinositol pentakisphosphate <=> ADP + 1D-myo-Inositol 1,5-bis(diphosphate) 2,3,4,6-tetrakisphosphate (R10548, EC 2.7.4.21). Catalysed by inositol-hexakisphosphate 5-kinase: ip6k1 (109925213), 109935728.
  Phytic acid <=> 5-PP-InsP5. ATP + Phytic acid <=> ADP + 5-PP-InsP5 (R09087, EC 2.7.4.21). Catalysed by inositol-hexakisphosphate 5-kinase: ip6k1, 109935728.
  5-PP-InsP5 <=> 1D-myo-Inositol 1,5-bis(diphosphate) 2,3,4,6-tetrakisphosphate. ATP + 5-PP-InsP5 <=> ADP + 1D-myo-Inositol 1,5-bis(diphosphate) 2,3,4,6-tetrakisphosphate (R08964, EC 2.7.4.24). Catalysed by inositol-hexakisphosphate/diphosphoinositol-pentakisphosphate 1-kinase: ppip5k2, 109937657.
  Calcidiol <=> Secalciferol. Calcidiol + 2 Reduced adrenal ferredoxin + 2 H+ + Oxygen <=> Secalciferol + 2 Oxidized adrenal ferredoxin + H2O (R09516, EC 1.14.15.16). Catalysed by vitamin D3 24-hydroxylase: cyp24a1 (109910917).
  Calcitriol <=> Calcitetrol. Calcitriol + 2 Reduced adrenal ferredoxin + 2 H+ + Oxygen <=> Calcitetrol + 2 Oxidized adrenal ferredoxin + H2O (R09515, EC 1.14.15.16). Catalysed by vitamin D3 24-hydroxylase: cyp24a1.
  1-Acylglycerol <=> 1-Acyl-sn-glycerol 3-phosphate. ATP + 1-Acylglycerol <=> ADP + 1-Acyl-sn-glycerol 3-phosphate (R02757, EC 2.7.1.94). Catalysed by acylglycerol kinase: agk (109936939).
  1-Acylglycerol <=> 1,2-Diacyl-sn-glycerol. Acyl-CoA + 1-Acylglycerol <=> CoA + 1,2-Diacyl-sn-glycerol (R03755, EC 2.3.1.22). Catalysed by 2-acylglycerol O-acyltransferase 2: mogat3a (109923338); 2-acylglycerol O-acyltransferase 1: 109921416.
  1-Acylglycerol <=> 1,2-Diacyl-sn-glycerol. 2,3-Dehydroacyl-CoA + 1-Acylglycerol <=> CoA + 1,2-Diacyl-sn-glycerol (R03756, EC 2.3.1.22). Catalysed by 2-acylglycerol O-acyltransferase 2: mogat3a; 2-acylglycerol O-acyltransferase 1: 109921416.
  Globotriaosylceramide <=> Globoside. H2O + Globoside <=> N-Acetyl-D-galactosamine + Globotriaosylceramide (R05963, EC 3.2.1.52). Catalysed by hexosaminidase: 109926873.
  Globoside <=> Galactosylgloboside. UDP-D-galactose + Globoside <=> UDP + Galactosylgloboside (R05964, EC 2.4.1.-). Catalysed by beta-1,3-galactosyltransferase 5: 109916789, 109925987.
  Galactosylgloboside <=> Monosialylgalactosylgloboside. CMP-N-acetylneuraminate + Galactosylgloboside <=> CMP + Monosialylgalactosylgloboside (R05967, EC 2.4.3.2). Catalysed by beta-galactoside alpha-2,3-sialyltransferase (sialyltransferase 4A): 109936145; beta-galactoside alpha-2,3-sialyltransferase (sialyltransferase 4B): st3gal2, 109936721.
  Monosialylgalactosylgloboside <=> V3(NeuAc)2-Gb5Cer. Monosialylgalactosylgloboside + CMP-N-acetylneuraminate <=> V3(NeuAc)2-Gb5Cer + CMP (R13175, EC 2.4.3.8). Catalysed by alpha-N-acetylneuraminate alpha-2,8-sialyltransferase (sialyltransferase 8A): st8sia1.
  Globoside <=> IV4-alpha-Gal-Gb4Cer. UDP-D-galactose + Globoside <=> UDP + IV4-alpha-Gal-Gb4Cer (R11376, EC 2.4.1.228). Catalysed by lactosylceramide 4-alpha-galactosyltransferase: 109916623.
  NORint <=> NOR2 antigen. UDP-D-galactose + NORint <=> UDP + NOR2 antigen (R11377, EC 2.4.1.228). Catalysed by lactosylceramide 4-alpha-galactosyltransferase: 109916623.
  Lactosylceramide <=> iGb3-Cer. UDP-D-galactose + Lactosylceramide <=> UDP + iGb3-Cer (R11320, EC 2.4.1.87). Catalysed by alpha-1,3-galactosyltransferase 2: 109924380.
  GM1 <=> GD1a. CMP-N-acetylneuraminate + GM1 <=> CMP + GD1a (R05942, EC 2.4.3.2). Catalysed by beta-galactoside alpha-2,3-sialyltransferase (sialyltransferase 4A): 109936145; beta-galactoside alpha-2,3-sialyltransferase (sialyltransferase 4B): st3gal2, 109936721.
  GD1a <=> GT1a. CMP-N-acetylneuraminate + GD1a <=> CMP + GT1a (R05943, EC 2.4.3.-). Catalysed by alpha-N-acetyl-neuraminate alpha-2,8-sialyltransferase (sialyltransferase 8E): st8sia5.
  GM2 <=> GM1. GM1 + H2O <=> GM2 + D-Galactose (R06010, EC 3.2.1.23). Catalysed by beta-galactosidase: 109917241.
  GM3 <=> GM2. GM2 + H2O <=> GM3 + N-Acetyl-D-galactosamine (R06004, EC 3.2.1.52). Catalysed by hexosaminidase: 109926873.
  GD1b <=> GT1b. CMP-N-acetylneuraminate + GD1b <=> CMP + GT1b (R05949, EC 2.4.3.2). Catalysed by beta-galactoside alpha-2,3-sialyltransferase (sialyltransferase 4A): 109936145; beta-galactoside alpha-2,3-sialyltransferase (sialyltransferase 4B): st3gal2, 109936721.
  GT1b <=> GQ1b. CMP-N-acetylneuraminate + GT1b <=> CMP + GQ1b (R05950, EC 2.4.99.-). Catalysed by alpha-N-acetyl-neuraminate alpha-2,8-sialyltransferase (sialyltransferase 8E): st8sia5.
  Choline phosphate <=> Choline. Choline phosphate + H2O <=> Choline + Orthophosphate (R06871, EC 3.1.3.75). Catalysed by phosphoethanolamine/phosphocholine phosphatase: 109926898.
  Phosphatidylethanolamine <=> Phosphatidate. Phosphatidylethanolamine + H2O <=> Ethanolamine + Phosphatidate (R02051, EC 3.1.4.4). Catalysed by phospholipase D1/2: 109920481, 109936146; phospholipase D3/4: pld3, 109934649.
  Phosphatidylethanolamine <=> Phosphatidylserine. Phosphatidylethanolamine + L-Serine <=> Phosphatidylserine + Ethanolamine (R07376, EC 2.7.8.29). Catalysed by phosphatidylserine synthase 2: ptdss2 (109914215).
  CDP-diacylglycerol <=> Phosphatidylglycerophosphate. CDP-diacylglycerol + sn-Glycerol 3-phosphate <=> CMP + Phosphatidylglycerophosphate (R01801, EC 2.7.8.5). Catalysed by CDP-diacylglycerol---glycerol-3-phosphate 3-phosphatidyltransferase: 109928546.
  CDP-diacylglycerol + Phosphatidylglycerol <=> Cardiolipin. Phosphatidylglycerol + CDP-diacylglycerol <=> Cardiolipin + CMP (R02030, EC 2.7.8.41). Catalysed by cardiolipin synthase (CMP-forming): crls1 (109921503).
  D-Glucose 6-phosphate <=> D-Glucose. ATP + D-Glucose <=> ADP + D-Glucose 6-phosphate (R00299, EC 2.7.1.1, 2.7.1.2). Catalysed by hexokinase: 109912598, 109918792; glucokinase: gck.
  D-Glucose 6-phosphate <=> D-Glucose. D-Glucose 6-phosphate + H2O <=> D-Glucose + Orthophosphate (R00303, EC 3.1.3.9). Catalysed by glucose-6-phosphatase: 109912270, g6pc1a.2, 109912272, g6pc3.
  D-Glucose 6-phosphate <=> D-Fructose 6-phosphate (R00771, EC 5.3.1.9). Catalysed by glucose-6-phosphate isomerase: gpib.
  D-Glucose 6-phosphate <=> 1D-myo-Inositol 3-phosphate (R07324, EC 5.5.1.4). Catalysed by myo-inositol-1-phosphate synthase: 109918612.
  D-Ornithine <=> 5-Amino-2-oxopentanoic acid. D-Ornithine + H2O + Oxygen <=> 5-Amino-2-oxopentanoic acid + Ammonia + Hydrogen peroxide (R02457, EC 1.4.3.3). Catalysed by D-amino-acid oxidase: 109927903.
  Lactosylceramide <=> Glucosylceramide. Lactosylceramide + H2O <=> Glucosylceramide + D-Galactose (R03355, EC 3.2.1.23). Catalysed by beta-galactosidase: 109917241.
  Asialo-GM1 <=> GM1b. CMP-N-acetylneuraminate + Asialo-GM1 <=> CMP + GM1b (R05957, EC 2.4.3.2). Catalysed by beta-galactoside alpha-2,3-sialyltransferase (sialyltransferase 4A): 109936145; beta-galactoside alpha-2,3-sialyltransferase (sialyltransferase 4B): st3gal2, 109936721.
  GM1b <=> GD1c. CMP-N-acetylneuraminate + GM1b <=> CMP + GD1c (R05958). Catalysed by alpha-N-acetyl-neuraminate alpha-2,8-sialyltransferase (sialyltransferase 8E): st8sia5.
  Lactosylceramide <=> Lactosylceramide sulfate. 3'-Phosphoadenylyl sulfate + Lactosylceramide <=> Adenosine 3',5'-bisphosphate + Lactosylceramide sulfate (R12960, EC 2.8.2.11). Catalysed by galactosylceramide sulfotransferase: gal3st1a.
  Lactosylceramide sulfate <=> Gangliotriaosylceramide-II3 sulfate. Gangliotriaosylceramide-II3 sulfate + H2O <=> Lactosylceramide sulfate + N-Acetyl-D-galactosamine (R12963, EC 3.2.1.52). Catalysed by hexosaminidase: 109926873.
  Lactosylceramide <=> Lactosylceramide sulfate. Lactosylceramide sulfate + H2O <=> Lactosylceramide + Sulfate (R12961, EC 3.1.6.8). Catalysed by arylsulfatase A: arsa.
  Glutathione <=> Cys-Gly. Glutathione + H2O <=> Cys-Gly + L-Glutamate (R00494, EC 3.4.19.13). Catalysed by gamma-glutamyltranspeptidase / glutathione hydrolase: 109916054, 109917787, si:ch73-337l15.2 (109930788); gamma-glutamyltranspeptidase / glutathione hydrolase / leukotriene-C4 hydrolase: 109934660.
  Cys-Gly <=> Glycine + L-Cysteine. Cys-Gly + H2O <=> L-Cysteine + Glycine (R00899, EC 3.4.11.1, 3.4.11.2). Catalysed by leucyl aminopeptidase: zgc:152830 (109929376); aminopeptidase N: 109938855; cytosol aminopeptidase: lap3 (109938718).
  Glutathione <=> (5-L-Glutamyl)-L-amino acid. Glutathione + L-Amino acid <=> Cys-Gly + (5-L-Glutamyl)-L-amino acid (R01262, EC 2.3.2.2). Catalysed by gamma-glutamyltranspeptidase / glutathione hydrolase: 109916054, 109917787, si:ch73-337l15.2; gamma-glutamyltranspeptidase / glutathione hydrolase / leukotriene-C4 hydrolase: 109934660.
  (5-L-Glutamyl)-L-amino acid <=> 5-Oxoproline. (5-L-Glutamyl)-L-amino acid <=> 5-Oxoproline + L-Amino acid (R03749, EC 4.3.2.9). Catalysed by gamma-glutamylcyclotransferase: 109924666.
  Glutathione <=> R-S-Glutathione. RX + Glutathione <=> Halide + R-S-Glutathione (R03522, EC 2.5.1.18). Catalysed by glutathione S-transferase: gsta.1 (109911235), gstt2 (109911287), 109911584, mgst3b (109918744), 109925187, 109931796, mgst3a (109932894), mgst2 (109936613), 109936761, 109936762; prostaglandin-H2 D-isomerase / glutathione transferase: gstp1.1 (109912194); glutathione transferase: lancl1 (109938069).
  R-S-Glutathione <=> R-S-Cysteinylglycine. R-S-Glutathione + H2O <=> R-S-Cysteinylglycine + L-Glutamate (R03916, EC 2.3.2.2). Catalysed by gamma-glutamyltranspeptidase / glutathione hydrolase: 109916054, 109917787, si:ch73-337l15.2; gamma-glutamyltranspeptidase / glutathione hydrolase / leukotriene-C4 hydrolase: 109934660.
  R-S-Cysteinylglycine <=> S-Substituted L-cysteine. R-S-Cysteinylglycine + H2O <=> S-Substituted L-cysteine + Glycine (R04951, EC 3.4.11.1, 3.4.11.2). Catalysed by leucyl aminopeptidase: zgc:152830; aminopeptidase N: 109938855; cytosol aminopeptidase: lap3.
  S-Substituted L-cysteine <=> S-Substituted N-acetyl-L-cysteine. Acetyl-CoA + S-Substituted L-cysteine <=> CoA + S-Substituted N-acetyl-L-cysteine (R04950, EC 2.3.1.80). Catalysed by N-acetyltransferase 8: 109916921, 109919252.
  Glutathione <=> 5-Oxoproline + Cys-Gly. Glutathione <=> Cys-Gly + 5-Oxoproline (R11861, EC 4.3.2.7). Catalysed by glutathione-specific gamma-glutamylcyclotransferase: chac2 (109914748), chac1 (109926183).
  Glutathione disulfide <=> Glutathione. Hydrogen peroxide + 2 Glutathione <=> Glutathione disulfide + 2 H2O (R00274, EC 1.11.1.9). Catalysed by glutathione peroxidase: 109911120, gpx7 (109912609), gpx9 (109918251), gpx3 (109921796), gpx2 (109925425).
  Glutathione disulfide <=> Glutathione. Insulin + 2 Glutathione <=> Reduced insulin + Glutathione disulfide (R02824, EC 1.8.4.2). Catalysed by protein-disulfide reductase (glutathione): txndc12 (109918333).
  Glutathione disulfide <=> Glutathione. Lipid hydroperoxide + 2 Glutathione <=> Lipid + Glutathione disulfide + 2 H2O (R03167, EC 1.11.1.12). Catalysed by phospholipid-hydroperoxide glutathione peroxidase: gpx4b (109931453).
  Glutathione disulfide <=> Glutathione. Protein dithiol + Glutathione disulfide <=> Protein disulfide + 2 Glutathione (R03915, EC 1.8.4.2). Catalysed by protein-disulfide reductase (glutathione): txndc12.
  Glutathione disulfide <=> Glutathione. 2 Glutathione + ROOH <=> Glutathione disulfide + H2O + ROH (R12578, EC 1.11.1.27). Catalysed by peroxiredoxin 6: prdx6.
  Lc4Cer <=> 3'-isoLM1. CMP-N-acetylneuraminate + Lc4Cer <=> CMP + 3'-isoLM1 (R06153, EC 2.4.3.6). Catalysed by N-acetyllactosaminide alpha-2,3-sialyltransferase (sialyltransferase 6): 109913946.
  Lc4Cer <=> IV2Fuc-Lc4Cer. GDP-L-fucose + Lc4Cer <=> GDP + IV2Fuc-Lc4Cer (R06156, EC 2.4.1.69). Catalysed by galactoside 2-L-fucosyltransferase 1/2: 109912480.
  Lc4Cer <=> (Gal)3 (Glc)1 (GlcNAc)1 (Cer)1. UDP-D-galactose + Lc4Cer <=> UDP + G00038 (R06169, EC 2.4.1.87). Catalysed by N-acetyllactosaminide 3-alpha-galactosyltransferase: 109918400.
  (Gal)3 (Glc)1 (GlcNAc)1 (Cer)1 <=> Type IB glycolipid. GDP-L-fucose + G00038 <=> GDP + Type IB glycolipid (R06170, EC 2.4.1.69). Catalysed by galactoside 2-L-fucosyltransferase 1/2: 109912480.
  Paragloboside <=> nLc5Cer. UDP-N-acetyl-D-glucosamine + Paragloboside <=> UDP + nLc5Cer (R05975, EC 2.4.1.149). Catalysed by N-acetyllactosaminide beta-1,3-N-acetylglucosaminyltransferase: 109910452; beta-1,3-N-acetylglucosaminyltransferase 3: 109918138; beta-1,3-N-acetylglucosaminyltransferase 4: b3gnt4 (109931612), 109937760.
  nLc5Cer <=> nLc6Cer. UDP-D-galactose + nLc5Cer <=> UDP + nLc6Cer (R06033, EC 2.4.1.-). Catalysed by beta-1,4-galactosyltransferase 1: 109917086; beta-1,4-galactosyltransferase 3: 109922940; beta-1,4-galactosyltransferase 4: b4galt4.
  nLc6Cer <=> (Gal)3 (Glc)1 (GlcNAc)3 (Cer)1. UDP-N-acetyl-D-glucosamine + nLc6Cer <=> UDP + G00077 (R06189, EC 2.4.1.150). Catalysed by N-acetyllactosaminide beta-1,6-N-acetylglucosaminyltransferase: 109937915.
  Paragloboside <=> IV3Gala-nLc4-Cer. UDP-D-galactose + Paragloboside <=> UDP + IV3Gala-nLc4-Cer (R05978, EC 2.4.1.87). Catalysed by N-acetyllactosaminide 3-alpha-galactosyltransferase: 109918400.
  IV3Gala-nLc4-Cer <=> Type II B antigen. GDP-L-fucose + IV3Gala-nLc4-Cer <=> GDP + Type II B antigen (R06027, EC 2.4.1.-). Catalysed by galactoside 2-L-fucosyltransferase 1/2: 109912480.
  Paragloboside <=> IV2Fuc-nLc4Cer. GDP-L-fucose + Paragloboside <=> GDP + IV2Fuc-nLc4Cer (R06024, EC 2.4.1.69). Catalysed by galactoside 2-L-fucosyltransferase 1/2: 109912480.
  IV2Fuc-nLc4Cer <=> III3,IV2Fuc-nLc4Cer. GDP-L-fucose + IV2Fuc-nLc4Cer <=> GDP + III3,IV2Fuc-nLc4Cer (R06095, EC 2.4.1.152, 2.4.1.-). Catalysed by 4-galactosyl-N-acetylglucosaminide 3-alpha-L-fucosyltransferase: 109935545, 109935547, 109935548; galactoside alpha-1,3-fucosyltransferase 4: 109914399.
  Paragloboside <=> III3Fuc-nLc4Cer. GDP-L-fucose + Paragloboside <=> GDP + III3Fuc-nLc4Cer (R06025, EC 2.4.1.152, 2.4.1.-). Catalysed by 4-galactosyl-N-acetylglucosaminide 3-alpha-L-fucosyltransferase: 109935545, 109935547, 109935548; galactoside alpha-1,3-fucosyltransferase 4: 109914399.
  Paragloboside <=> IV4Gala-nLc4-Cer. UDP-D-galactose + Paragloboside <=> UDP + IV4Gala-nLc4-Cer (R11375, EC 2.4.1.228). Catalysed by lactosylceramide 4-alpha-galactosyltransferase: 109916623.
  Dolichyl diphosphate <=> Dolichyl phosphate. Dolichyl diphosphate + H2O <=> Dolichyl phosphate + Orthophosphate (R01004, EC 3.6.1.43). Catalysed by dolichyldiphosphatase: dolpp1 (109914592).
  Peptide <=> L-Proline. Peptide + H2O <=> L-Proline + Peptide (R00135, EC 3.4.11.5). Catalysed by cytosol aminopeptidase: lap3.
  Pyridoxal <=> Pyridoxal phosphate. Pyridoxal phosphate + H2O <=> Pyridoxal + Orthophosphate (R00173, EC 3.1.3.74). Catalysed by pyridoxal phosphate phosphatase PHOSPHO2: phospho2.
  P1,P3-Bis(5'-adenosyl) triphosphate <=> ADP. P1,P3-Bis(5'-adenosyl) triphosphate + H2O <=> ADP + AMP (R00187, EC 3.6.1.29). Catalysed by ectonucleotide pyrophosphatase/phosphodiesterase family member 4: enpp4 (109911950).
  4-Hydroxy-2-oxoglutarate <=> Glyoxylate. 4-Hydroxy-2-oxoglutarate <=> Pyruvate + Glyoxylate (R00470, EC 4.1.3.16). Catalysed by 4-hydroxy-2-oxoglutarate aldolase: hoga1.
  L-Asparagine <=> L-Aspartate. L-Asparagine + H2O <=> L-Aspartate + Ammonia (R00485, EC 3.5.1.1). Catalysed by L-asparaginase / beta-aspartyl-peptidase: asrgl1 (109924135).
  ITP <=> IDP. ITP + H2O <=> IDP + Orthophosphate (R00719, EC 3.6.1.5). Catalysed by apyrase: entpd3, entpd1, 109913361.
  IDP <=> IMP. IDP + H2O <=> IMP + Orthophosphate (R00961, EC 3.6.1.5, 3.6.1.6, 3.6.1.64). Catalysed by apyrase: entpd3, entpd1, 109913361; ectonucleoside triphosphate diphosphohydrolase 5/6: entpd6; soluble calcium-activated nucleotidase 1: 109931464; ectonucleoside triphosphate diphosphohydrolase 4: entpd4, 109923666; U8 snoRNA-decapping enzyme: zgc:103759 (125488267).
  ITP <=> IMP. ITP + H2O <=> IMP + Diphosphate (R00720, EC 3.6.1.66). Catalysed by XTP/dITP diphosphohydrolase: itpa.
  ITP <=> IDP. ATP + IDP <=> ADP + ITP (R00722, EC 2.7.4.6). Catalysed by nucleoside-diphosphate kinase: nme3, 109917651, nme4, 109932516.
  Ethanol <=> Acetaldehyde. Ethanol + NADP+ <=> Acetaldehyde + NADPH + H+ (R00746, EC 1.1.1.2). Catalysed by alcohol dehydrogenase (NADP+): akr1a1b, 109927014.
  Ethanol <=> Acetaldehyde. Ethanol + NAD+ <=> Acetaldehyde + NADH + H+ (R00754, EC 1.1.1.1). Catalysed by S-(hydroxymethyl)glutathione dehydrogenase / alcohol dehydrogenase: 109921237.
  D-Sorbitol <=> D-Fructose. D-Sorbitol + NAD+ <=> D-Fructose + NADH + H+ (R00875, EC 1.1.1.14). Catalysed by L-iditol 2-dehydrogenase: 109929141, 109929144, 109929146, 109929147.
  P1,P4-Bis(5'-uridyl) tetraphosphate <=> UTP. P1,P4-Bis(5'-uridyl) tetraphosphate + H2O <=> UTP + UMP (R00969, EC 3.6.1.17). Catalysed by bis(5'-nucleosidyl)-tetraphosphatase: nudt2.
  Dolichyl phosphate D-mannose <=> GDP-mannose + Dolichyl phosphate. GDP-mannose + Dolichyl phosphate <=> GDP + Dolichyl phosphate D-mannose (R01009, EC 2.4.1.83). Catalysed by dolichol-phosphate mannosyltransferase: dpm1 (109913415); dolichol phosphate-mannose biosynthesis regulatory protein: dpm2.
  D-Ribose <=> D-Ribose 5-phosphate. ATP + D-Ribose <=> ADP + D-Ribose 5-phosphate (R01051, EC 2.7.1.15). Catalysed by ribokinase: rbks (109927846).
  ADP-ribose <=> D-Ribose 5-phosphate. ADP-ribose + H2O <=> AMP + D-Ribose 5-phosphate (R01054, EC 3.6.1.13, 3.6.1.53). Catalysed by manganese-dependent ADP-ribose/CDP-alcohol diphosphatase: 109912985, 109912988; ADP-ribose diphosphatase / 8-oxo-dGDP phosphatase / ADP-D-ribose pyrophosphorylase: nudt5 (109929693); ADP-ribose diphosphatase: 109926705, 109938468.
  Histamine <=> L-Histidine. L-Histidine <=> Histamine + CO2 (R01167, EC 4.1.1.22). Catalysed by histidine decarboxylase: hdc (109917424).
  P1,P4-Bis(5'-guanosyl) tetraphosphate <=> GTP. P1,P4-Bis(5'-guanosyl) tetraphosphate + H2O <=> GTP + GMP (R01232, EC 3.6.1.17). Catalysed by bis(5'-nucleosidyl)-tetraphosphatase: nudt2.
  2-Oxosuccinamate <=> Oxaloacetate. 2-Oxosuccinamate + H2O <=> Oxaloacetate + Ammonia (R00348, EC 3.5.1.3). Catalysed by omega-amidase: nit2.
  Acyl-[acyl-carrier protein] <=> trans-2,3-Dehydroacyl-[acyl-carrier protein]. Acyl-[acyl-carrier protein] + NADP+ <=> trans-2,3-Dehydroacyl-[acyl-carrier protein] + NADPH + H+ (R01404, EC 1.3.1.-). Catalysed by fatty acid synthase, animal type: fasn; mitochondrial enoyl-[acyl-carrier protein] reductase / trans-2-enoyl-CoA reductase: mecr.
  D-Xylose <=> D-Xylonolactone. D-Xylose + NADP+ <=> D-Xylonolactone + NADPH + H+ (R01430, EC 1.1.1.179). Catalysed by dihydrodiol dehydrogenase / D-xylose 1-dehydrogenase (NADP): 109916392.
  D-Xylose <=> Xylitol. Xylitol + NADP+ <=> D-Xylose + NADPH + H+ (R01431, EC 1.1.1.21). Catalysed by aldehyde reductase: 109937165.
  Deoxycytidine <=> dCMP. dCMP + H2O <=> Deoxycytidine + Orthophosphate (R01664, EC 3.1.3.5, 3.1.3.89). Catalysed by 5'-nucleotidase: 109915379, 109917191, 109920523, 109925366, 109927690; 5'-deoxynucleotidase: hddc2; 5'-nucleotidase: nt5e.
  Deoxycytidine <=> dCMP. ATP + Deoxycytidine <=> ADP + dCMP (R01666, EC 2.7.1.74). Catalysed by deoxycitidine/deoxyadenosine/deoxyguanosine kinase: zgc:110540.
  Butanoic acid <=> Butanoyl-CoA. ATP + Butanoic acid + CoA <=> AMP + Diphosphate + Butanoyl-CoA (R01176, EC 6.2.1.2). Catalysed by medium-chain acyl-CoA synthetase: 109914823, 109914830.
  Pyridoxal <=> 4-Pyridoxate. Pyridoxal + Oxygen + H2O <=> 4-Pyridoxate + Hydrogen peroxide (R01709, EC 1.2.3.1). Catalysed by aldehyde oxidase: 109935677.
  Pyridoxal <=> Pyridoxamine. Pyridoxamine + H2O + Oxygen <=> Pyridoxal + Ammonia + Hydrogen peroxide (R01710, EC 1.4.3.5). Catalysed by pyridoxamine 5'-phosphate oxidase: pnpo.
  Pyridoxal <=> Pyridoxine. Pyridoxine + Oxygen <=> Pyridoxal + Hydrogen peroxide (R01711, EC 1.4.3.5). Catalysed by pyridoxamine 5'-phosphate oxidase: pnpo.
  (R)-S-Lactoylglutathione <=> (R)-Lactate. (R)-S-Lactoylglutathione + H2O <=> Glutathione + (R)-Lactate (R01736, EC 3.1.2.6). Catalysed by hydroxyacylglutathione hydrolase: hagh (109930063).
  D-Sorbitol <=> alpha-D-Glucose. D-Sorbitol + NADP+ <=> alpha-D-Glucose + NADPH + H+ (R01787, EC 1.1.1.21). Catalysed by aldehyde reductase: 109937165.
  Sedoheptulose <=> Sedoheptulose 7-phosphate. ATP + Sedoheptulose <=> ADP + Sedoheptulose 7-phosphate (R01844, EC 2.7.1.14). Catalysed by sedoheptulokinase: shpk (109913098).
  D-Glucosamine <=> D-Glucosamine 6-phosphate. ATP + D-Glucosamine <=> ADP + D-Glucosamine 6-phosphate (R01961, EC 2.7.1.1). Catalysed by hexokinase: 109912598, 109918792.
  Histamine <=> Imidazole-4-acetaldehyde. Histamine + Oxygen + H2O <=> Imidazole-4-acetaldehyde + Ammonia + Hydrogen peroxide (R02150, EC 1.4.3.22). Catalysed by diamine oxidase: aoc1.
  Imidazole-4-acetaldehyde <=> Imidazole-4-acetate. Imidazole-4-acetaldehyde + NAD+ + H2O <=> Imidazole-4-acetate + NADH + H+ (R04065, EC 1.2.1.3). Catalysed by aldehyde dehydrogenase (NAD+): 109919973, 109928755, 109934852; aldehyde dehydrogenase family 9 member A1: aldh9a1a.1; aldehyde dehydrogenase family 7 member A1: 109914520.
